242230.3 (emmamglass/ProbioticsAndWomensHealth): Propanoate metabolism
Organism: Eggerthella sinensis
8 reactions and 16 genes.
The model file names no subsystems; reactions are grouped by the subsystem or pathway that their identifiers have in BiGG, VMH, KEGG or MetaCyc, so a group may be only a fragment of its pathway.
Identifiers like rch:RUM_09930 are KEGG genes, often of other species, which seem to stand in for this genome's matching genes.

1. ATP:propanoate adenyltransferase, EC 6.2.1.1, 6.2.1.17
   Propionate + ATP -> Propionyladenylate + PPi  (cytosol)
   Genes: rch:RUM_09930 or ele:Elen_1701 or ele:Elen_1708 or ele:Elen_0706

2. Propionyladenylate:Coa Propionyltransferase, EC 6.2.1.1, 6.2.1.17
   CoA + Propionyladenylate <-> AMP + H+ + Propionyl-CoA  (cytosol)
   Genes: rch:RUM_09930 or ele:Elen_1701 or ele:Elen_1708 or ele:Elen_0706

3. 2-oxobutanoate:ferredoxin 2-oxidoreductase (CoA-propanoylating), EC 1.2.7.1, 1.2.7.2
   2-Oxobutyrate + CoA + 2 Oxidizedferredoxin <-> Propionyl-CoA + CO2 + H+ + 2 Reducedferredoxin  (cytosol)
   Genes: ele:Elen_0416 or ele:Elen_0418 or gpa:GPA_10330 or ele:Elen_0417

4. PTAALT-RXN, EC 2.3.1.-, 2.3.1.222, 2.3.1.8
   Phosphate + Propionyl-CoA <-> Propionyl phosphate + CoA  (cytosol)
   Genes: ele:Elen_1728

5. ATP:propanoate phosphotransferase, EC 2.7.2.1, 2.7.2.15
   ATP + Propionate <-> ADP + Propionyl phosphate  (cytosol)
   Genes: ele:Elen_1729 or achr:C2U31_11105

6. 2-Oxobutanoate formate lyase, EC 2.3.1.-, 2.3.1.54
   CoA + 2-Oxobutyrate <-> Formate + Propionyl-CoA  (cytosol)
   Genes: clj:CLJU_c11830

7. Lactoyl-CoA hydro-lyase, EC 4.2.1.54
   Lactoyl-CoA <-> H2O + Acrylyl-CoA  (cytosol)
   Genes: fnf:BSQ88_08505 or dmi:Desmer_1801 or cbn:CbC4_1682

8. 2-Hydroxybutyrate:NAD+ oxidoreductase, EC 1.1.1.27
   2-Hydroxybutyrate + NAD <-> NADH + H+ + 2-Oxobutyrate  (cytosol)
   Genes: gpa:GPA_06890

Genes: ele:Elen_0416, ele:Elen_0418, gpa:GPA_10330, ele:Elen_0417, rch:RUM_09930, ele:Elen_1701, ele:Elen_1708, ele:Elen_0706, fnf:BSQ88_08505, dmi:Desmer_1801, cbn:CbC4_1682, ele:Elen_1728, ele:Elen_1729, achr:C2U31_11105, gpa:GPA_06890, clj:CLJU_c11830